Path2Models BMID000000140559: Sulfur metabolism
Organism: Gordonia bronchialis (strain ATCC 25592 / DSM 43247 / JCM 3198 / NCTC 10667)
15 reactions and 33 genes.
The model assigns no subsystems; reactions are grouped by the KEGG pathway of their KEGG reaction, so a group may be only a fragment of its pathway. Arrows are two-way because the pipeline did not curate directions.

1. O3-acetyl-L-serine:hydrogen-sulfide 2-amino-2-carboxyethyltransferase, EC 2.5.1.47, 2.5.1.49, 2.5.1.65, 4.2.99.8
   acetate + L-cysteine zwitterion <-> O-acetyl-L-serine zwitterion + hydrogen sulfide  (intracellular)
   Genes: Gbro_1044 or Gbro_1967 or Gbro_2603 or MetaCyc_GHJF_1990_MONOMER

2. acetyl-CoA:L-serine O-acetyltransferase, EC 2.3.1.30
   CoA + O-acetyl-L-serine zwitterion <-> acetyl-CoA(4-) + L-serine  (intracellular)
   Genes: Gbro_1064

3. O4-succinyl-L-homoserine:hydrogen sulfide S-(3-amino-3-carboxypropyl)transferase, EC 2.5.1.-, 2.5.1.48, 4.2.99.9
   O-succinyl-L-homoserinate(1-) + hydrogen sulfide <-> homocysteine zwitterion + succinate(2-)  (intracellular)
   Genes: Gbro_4034 or Gbro_1618

4. Taurine, 2-oxoglutarate:O2 oxidoreductase (sulfite-forming), EC 1.14.11.17
   CO(2) + ammonioacetaldehyde + succinate(2-) + HSO(3)(-) <-> 2-oxoglutarate + taurine + dioxygen  (intracellular)
   Genes: Gbro_1374 or MetaCyc_GHJF_1390_MONOMER

5. alkanesulfonate, reduced-FMN:oxygen oxidoreductase, EC 1.14.14.5
   2 H(+) + H2O + aldehyde + flavin mononucleotide + HSO(3)(-) <-> FMNH2 + dioxygen + an alkanesulfonate  (intracellular)
   Genes: MetaCyc_GHJF_1597_MONOMER or MetaCyc_GHJF_1598_MONOMER or MetaCyc_GHJF_3448_MONOMER or MetaCyc_GHJF_3517_MONOMER

6. Hydrogen-sulfide:ferredoxin oxidoreductase, EC 1.8.7.1
   8 H(+) + 3 reduced ferredoxin + HSO(3)(-) <-> 3 oxidized ferredoxin + 3 H2O + hydrogen sulfide  (intracellular)
   Genes: Gbro_3166 or Gbro_1906 or MetaCyc_GHJF_3202_MONOMER

7. hydrogen-sulfide:NADP+ oxidoreductase, EC 1.8.1.2, 1.8.2.2
   3 H2O + 3 NADP(+) + hydrogen sulfide <-> 3 H(+) + 3 NADPH + HSO(3)(-)  (intracellular)
   Genes: Gbro_1906 or Gbro_3166 or MetaCyc_GHJF_3202_MONOMER

8. adenosine 3',5'-bisphosphate,sulfite:oxidized-thioredoxin oxidoreductase (3'-phosphoadenosine-5'-phosphosulfate -forming), EC 1.8.4.8
   H(+) + thioredoxin disulfide + adenosine 3',5'-bisphosphate + HSO(3)(-) <-> thioredoxin + 3'-phosphoadenosine-5'-phosphosulfate  (intracellular)
   Genes: Gbro_3167 or MetaCyc_GHJF_3203_MONOMER

9. ATP:adenylylsulfate 3'-phosphotransferase, EC 2.7.1.25
   H(+) + 3'-phosphoadenosine-5'-phosphosulfate + ADP <-> adenosine 5'-phosphosulfate + ATP  (intracellular)
   Genes: Gbro_0933 or Gbro_1565 or Gbro_0934 or Gbro_1322 or MetaCyc_GHJF_940_MONOMER or MetaCyc_GHJF_1583_MONOMER

10. ATP:sulfate adenylyltransferase, EC 2.7.7.4
   H(+) + ATP + sulfate <-> diphosphate(3-) + adenosine 5'-phosphosulfate  (intracellular)
   Genes: Gbro_0932 or Gbro_0933 or Gbro_1564 or Gbro_1565 or Gbro_3168 or Gbro_3169 or MetaCyc_GHJF_3204_MONOMER or MetaCyc_GHJF_939_MONOMER or MetaCyc_GHJF_1582_MONOMER or MetaCyc_GHJF_3205_MONOMER

11. 3'-Phospho-5'-adenylyl sulfate 3'-phosphohydrolase, EC 3.1.3.7
   H2O + 3'-phosphoadenosine-5'-phosphosulfate <-> adenosine 5'-phosphosulfate + phosphate  (intracellular)
   Genes: Gbro_0934 or Gbro_1322 or Gbro_0933 or Gbro_1565

12. ADP:sulfate adenylyltransferase, EC 2.7.7.5
   H(+) + sulfate + ADP <-> adenosine 5'-phosphosulfate + phosphate  (intracellular)
   Genes: Gbro_0932 or Gbro_0933 or Gbro_1564 or Gbro_1565 or Gbro_3168 or Gbro_3169

13. Adenylylsulfate sulfohydrolase, EC 3.6.2.1
   H2O + adenosine 5'-phosphosulfate <-> 2 H(+) + AMP + sulfate  (intracellular)
   Genes: Gbro_0932 or Gbro_0933 or Gbro_1564 or Gbro_1565 or Gbro_3168 or Gbro_3169

14. hydrogen-sulfide:acceptor oxidoreductase, EC 1.8.99.1
   3 H2O + hydrogen sulfide + an oxidized electron acceptor <-> 6 H(+) + AH2 + HSO(3)(-)  (intracellular)
   Genes: Gbro_1906 or Gbro_3166

15. thiosulfate:cyanide sulfurtranserase, EC 2.8.1.1
   H(+) + hydrogen cyanide + trioxidosulfanidosulfate(1-) <-> H(+) + isothiocyanic acid + HSO(3)(-)  (intracellular)
   Genes: MetaCyc_GHJF_3981_MONOMER

Genes: Gbro_0932, Gbro_0933, Gbro_1564, Gbro_1565, Gbro_3168, Gbro_3169, MetaCyc_GHJF_3204_MONOMER, MetaCyc_GHJF_939_MONOMER, MetaCyc_GHJF_1582_MONOMER, MetaCyc_GHJF_3205_MONOMER, Gbro_0934, Gbro_1322, MetaCyc_GHJF_940_MONOMER, MetaCyc_GHJF_1583_MONOMER, Gbro_4034, Gbro_1618, Gbro_1044, Gbro_1967, Gbro_2603, MetaCyc_GHJF_1990_MONOMER, Gbro_1064, Gbro_1374, MetaCyc_GHJF_1390_MONOMER, Gbro_3166, Gbro_1906, MetaCyc_GHJF_3202_MONOMER, Gbro_3167, MetaCyc_GHJF_3203_MONOMER, MetaCyc_GHJF_3981_MONOMER, MetaCyc_GHJF_1597_MONOMER, MetaCyc_GHJF_1598_MONOMER, MetaCyc_GHJF_3448_MONOMER, MetaCyc_GHJF_3517_MONOMER